Steroid biosynthesis in Pseudomonas aeruginosa
Subsystem of Pseudomonas_aeruginosa_X9820_SEED_model (liaochen1988/Source_code_for_Pseudomonas_Metabolomics_Paper), a genome-scale metabolic model of Pseudomonas aeruginosa. It holds 3 reactions and 2 genes.
The model file names no subsystems; reactions are grouped by the subsystem or pathway that their identifiers have in BiGG, VMH, KEGG or MetaCyc, so a group may be only a fragment of its pathway.

1. rxn07312 (rxn07312_c0), EC 2.1.1.41
   S-Adenosyl-L-methionine + Cycloartenol <-> S-Adenosyl-homocysteine + H+ + 24-Methylenecycloartanol  (cytosol_0)
   Genes: fig|287.6627.peg.356

2. S-Adenosyl-L-methionine:zymosterol C-methyltransferase (rxn03063_c0), EC 2.1.1.41
   S-Adenosyl-L-methionine + Zymosterol <-> S-Adenosyl-homocysteine + H+ + Fecosterol  (cytosol_0)
   Genes: fig|287.6627.peg.356

3. (S)-2,3-Epoxysqualene mutase (cyclizing, lanosterol-forming) (rxn02290_c0), EC 5.4.99.7
   Squalene 2,3-oxide <-> Lanosterol  (cytosol_0)
   Genes: fig|287.6627.peg.2605

Genes: fig|287.6627.peg.356, fig|287.6627.peg.2605